One subsystem of Lactobacillus johnsonii strain 117q (Tjmoutinho/Lactobacillus), a genome-scale metabolic model of Lactobacillus johnsonii: 7 reactions and 4 genes.
The model file names no subsystems; reactions are grouped by the subsystem or pathway that their identifiers have in BiGG, VMH, KEGG or MetaCyc, so a group may be only a fragment of its pathway.

- ATP + L-Lysine + UDP-N-acetylmuramoyl-L-alanyl-D-glutamate ⇌ ADP + Phosphate + H+ + UDP-N-acetylmuramoyl-L-alanyl-D-glutamyl-L-lysine in the cytosol. UDP-N-acetylmuramoyl-L-alanyl-D-glutamate:L-lysine gamma-ligase (ADP-forming) (EC 6.3.2.7), encoded by 33959_._331_._peg_._600.
- H2O + Bactoprenyl diphosphate → Phosphate + 2 H+ + Undecaprenylphosphate in the cytosol. Undecaprenyl-diphosphate phosphohydrolase (EC 3.6.1.27), no gene assigned.
- Undecaprenylphosphate + UDPMurAc(oyl-L-Ala-D-gamma-Glu-L-Lys-D-Ala-D-Ala) ⇌ UMP + MurAc(oyl-L-Ala-D-gamma-Glu-L-Lys-D-Ala-D-Ala)-diphospho- undecaprenol in the cytosol. UDPMurAc(oyl-L-Ala-D-gamma-Glu-L-Lys-D-Ala-D-Ala):undecaprenyl-phosphate phospho-N-acetylmuramoyl-pentapeptide-transferase (EC 2.7.8.13), encoded by 33959_._331_._peg_._1747.
- Undecaprenylphosphate + UDP-N-acetylmuramoyl-L-alanyl-D-glutamyl-6-carboxy-L-lysyl-D-alanyl- D-alanine ⇌ UMP + Undecaprenyl-diphospho-N-acetylmuramoyl-L-alanyl-D-glutamyl-meso-2-6-diaminopimeloyl-D-alanyl-D-alanine in the cytosol. UDP-N-acetylmuramoyl-L-alanyl-gamma-D-glutamyl-meso-2,6-diaminopimeloyl-D-alanyl-D-alanine:undecaprenyl-phosphate phospho-N-acetylmuramoyl-pentapeptide-transferase (EC 2.7.8.13), encoded by 33959_._331_._peg_._1747.
- UDP-N-acetylglucosamine + Undecaprenyl-diphospho-N-acetylmuramoyl-L-alanyl-D-glutamyl-meso-2-6-diaminopimeloyl-D-alanyl-D-alanine ⇌ UDP + Undecaprenyl-diphospho-N-acetylmuramoyl--N-acetylglucosamine-L-ala-D-glu-meso-2-6-diaminopimeloyl-D-ala-D-ala in the cytosol. UDP-N-acetyl-D-glucosamine:undecaprenyl-diphospho-N-acetylmuramoyl-L-alanyl-gamma-D-glutamyl-meso-2,6-diaminopimeloyl-D-alanyl-D-alanine 4-beta-N-acetylglucosaminlytransferase (EC 2.4.1.227), encoded by 33959_._331_._peg_._1745.
- UDP-N-acetylglucosamine + MurAc(oyl-L-Ala-D-gamma-Glu-L-Lys-D-Ala-D-Ala)-diphospho- undecaprenol ⇌ UDP + Undecaprenyl-diphospho-N-acetylmuramoyl-(N-acetylglucosamine)-L-alanyl-gamma-D-glutamyl-L-lysyl-D-alanyl-D-alanine in the cytosol. UDP-N-acetyl-D-glucosamine:N-acetyl-alpha-D-muramyl(oyl-L-Ala-gamma-D-Glu-L-Lys-D-Ala-D-Ala)-diphosphoundecaprenol 4-beta-N-acetylglucosaminlytransferase (EC 2.4.1.227), encoded by 33959_._331_._peg_._1745.
- ATP + NH3 + Undecaprenyl-diphospho-N-acetylmuramoyl-(N-acetylglucosamine)-L-alanyl-gamma-D-glutamyl-L-lysyl-D-alanyl-D-alanine → ADP + Phosphate + H+ + Undecaprenyl-diphospho-N-acetylmuramoyl-(N-acetylglucosamine)-L-alanyl-D-isoglutaminyl-L-lysyl-D-alanyl-D-alanine in the cytosol. Undecaprenyl-diphospho-N-acetylmuramoyl-(N-acetylglucosamine)-L-alanyl-gamma-D-glutamyl-L-lysyl-D-alanyl-D-alanine:ammonia ligase (ADP-forming) (EC 6.3.5.-), encoded by 33959_._331_._peg_._594.

Genes: 33959_._331_._peg_._1745, 33959_._331_._peg_._1747, 33959_._331_._peg_._600, 33959_._331_._peg_._594

Subsystem: Peptidoglycan biosynthesis